One subsystem of bin40.fa_assembly.RAST.mdl (vicru93/Community-scale-metabolic-modelling-in-AD), a genome-scale metabolic model of an organism or community that the file does not name: 4 reactions and 2 genes.
The model file names no subsystems; reactions are grouped by the subsystem or pathway that their identifiers have in BiGG, VMH, KEGG or MetaCyc, so a group may be only a fragment of its pathway.

1. GTP 7,8-8,9-dihydrolase, EC 3.5.4.16
   H2O + GTP → Formate + H+ + 7,8-Dihydroneopterin 3'-triphosphate  (cytosol)
   Genes: bin40.fa_assembly.RAST.CDS.2727 and bin40.fa_assembly.RAST.CDS.1969

2. 1,4-dihydroxy-2-naphthoate octaprenyltransferase, EC 2.5.1.74
   1-4-Dihydroxy-2-naphthoate + Farnesylfarnesylgeraniol → CO2 + PPi + 2-Demethylmenaquinol 8  (cytosol)

3. 5-demethylubiquinone-8 methyltransferase, EC 2.1.1.64
   2-Octaprenyl-3-methyl-5-hydroxy-6-methoxy-1,4-benzoquinol + S-Adenosyl-L-methionine → S-Adenosyl-homocysteine + H+ + Ubiquinol-8  (cytosol)

4. 2-Octaprenyl-6-methoxy-benzoquinol methylase, EC 2.1.1.201
   S-Adenosyl-L-methionine + 2-Octaprenyl-6-methoxy-1,4-benzoquinol → S-Adenosyl-homocysteine + H+ + 2-Octaprenyl3-methyl-6-methoxy- 1,4-benzoquinol  (cytosol)

Subsystem: superpathway of chorismate metabolism